PWY-8072 in an organism or community that the file does not name
Subsystem of GCA_014131695.1 (dienerlab/2026_strain_course), a genome-scale metabolic model of an organism or community that the file does not name. It holds 6 reactions and 8 genes.

1. alanine racemase (rxn00283_c0), EC 5.1.1.10, 5.1.1.1
   L-Alanine <-> D-Alanine  (cytosol)
   Genes: CP036346_1_1746 or CP036346_1_2418 or CP036346_1_338 or CP036346_1_511 or CP036346_1_512 or CP036346_1_557 or CP036346_1_580 or CP036346_1_639
   KEGG R00401; MetaNetX MNXR95693

2. glutamine racemase (rxn00417_c0), EC 5.1.1.10, 5.1.1.1
   L-Glutamine <-> D-Glutamine  (cytosol)
   Genes: CP036346_1_1746 or CP036346_1_2418 or CP036346_1_338 or CP036346_1_511 or CP036346_1_512 or CP036346_1_557 or CP036346_1_580 or CP036346_1_639
   KEGG R00579; MetaNetX MNXR106589

3. serine racemase (rxn00425_c0), EC 5.1.1.10, 5.1.1.1
   L-Serine <-> D-Serine  (cytosol)
   Genes: CP036346_1_1746 or CP036346_1_2418 or CP036346_1_338 or CP036346_1_511 or CP036346_1_512 or CP036346_1_557 or CP036346_1_580 or CP036346_1_639
   KEGG R00589; MetaNetX MNXR104348

4. ornithine racemase (rxn00472_c0), EC 5.1.1.10, 5.1.1.1
   Ornithine <-> D-Ornithine  (cytosol)
   Genes: CP036346_1_1746 or CP036346_1_2418 or CP036346_1_338 or CP036346_1_511 or CP036346_1_512 or CP036346_1_557 or CP036346_1_580 or CP036346_1_639
   KEGG R00672; MetaNetX MNXR106636

5. 2-Amino-3-mercaptopropionic acid racemase (rxn00652_c0), EC 5.1.1.10, 5.1.1.1
   L-Cysteine <-> D-Cysteine  (cytosol)
   Genes: CP036346_1_1746 or CP036346_1_2418 or CP036346_1_338 or CP036346_1_511 or CP036346_1_512 or CP036346_1_557 or CP036346_1_580 or CP036346_1_639
   KEGG R00903; MetaNetX MNXR106740

6. amino-acid racemase (rxn05955_c0), EC 5.1.1.10, 5.1.1.1
   L-Amino acid <-> D-Amino acid  (cytosol)
   Genes: CP036346_1_1746 or CP036346_1_2418 or CP036346_1_338 or CP036346_1_511 or CP036346_1_512 or CP036346_1_557 or CP036346_1_580 or CP036346_1_639
   KEGG R01265; MetaNetX MNXR106895

Genes: CP036346_1_1746, CP036346_1_2418, CP036346_1_338, CP036346_1_511, CP036346_1_512, CP036346_1_557, CP036346_1_580, CP036346_1_639